Organism: Saccharomyces cerevisiae S288C
Source: YMDB

Proteins:
Probable 1-acyl-sn-glycerol-3-phosphate acyltransferase (SLC1, YDL052C, P33333); Glycerol-3-phosphate O-acyltransferase 1 (GPT1, YBL011W, P32784); Glycerol-3-phosphate O-acyltransferase 2 (GPT2, YKR067W, P36148); Lysophospholipid acyltransferase (ALE1, YOR175C, Q08548); CDP-diacylglycerol--glycerol-3-phosphate 3-phosphatidyltransferase (PGS1, YCL004W, P25578); Phosphatidate cytidylyltransferase (CDS1, YBR029C, P38221); Cardiolipin synthase (CRD1, YDL142C, Q07560); Lipase 5 (TGL5, YOR081C, Q12043); Lipase 4 (TGL4, YKR089C, P36165); Phosphatidylglycerophosphatase GEP4, mitochondrial (GEP4, YHR100C, P38812); Taz1p (N1NWI7); Cld1p (N1P9W4); Mitochondrial distribution and morphology protein 35 (MDM35, YKL053C-A, O60200); Mitochondrial distribution and morphology protein 10 (MDM10, YAL010C, P18409); Maintenance of mitochondrial morphology protein 1 (MMM1, YLL006W, P41800); Mitochondrial distribution and morphology protein 34 (MDM34, YGL219C, P53083); Phosphatidate cytidylyltransferase, mitochondrial (TAM41, YGR046W, P53230); Protein UPS1, mitochondrial (UPS1, YLR193C, Q05776); Lysophosphatidic acid:oleoyl-CoA acyltransferase 1 (LOA1, YPR139C, Q06508); Mitochondrial distribution and morphology protein 12 (MDM12, YOL009C, Q92328)

Metabolites:
Coenzyme A; Glycerol 3-phosphate; Pyrophosphate; LPA(16:0/0:0); Cytidine triphosphate; Palmityl-CoA; Dihydroxyacetone phosphate; Cytidine monophosphate; NADPH; NADP; hexadec-2-enoyl-CoA; palmitoyl-CoA; hydron; water; phosphate; PA(16:0/16:1(9Z)); CL(12:0/15:1(9Z)/15:1(9Z)/26:1(9Z)); 1-MLCL(0:0/12:0/15:1(9Z)/15:1(9Z)); 2-MLCL(12:0/15:1(9Z)/15:1(9Z)/0:0); CDP-DG(12:0/15:1(9Z)); CDP-DG(15:1(9Z)/26:1(9Z)); PA(12:0/15:1(9Z)); PGP(16:0/16:0); PG(16:0/16:0); Glycerone phosphate

Reactions of these enzymes among the pathway's metabolites:
1. PA(12:0/15:1(9Z)) + Hydrogen Ion + Cytidine triphosphate => Pyrophosphate + CDP-DG(12:0/15:1(9Z)); enzyme: Phosphatidate cytidylyltransferase (CDS1), Phosphatidate cytidylyltransferase, mitochondrial (TAM41)
2. CDP-DG(12:0/15:1(9Z)) + Glycerol 3-phosphate => PGP(16:0/16:0) + Hydrogen Ion + Cytidine monophosphate; enzyme: CDP-diacylglycerol--glycerol-3-phosphate 3-phosphatidyltransferase (PGS1)
3. PGP(16:0/16:0) + water => phosphate + PG(16:0/16:0); enzyme: Phosphatidylglycerophosphatase GEP4, mitochondrial (GEP4)
4. PG(16:0/16:0) + CDP-DG(15:1(9Z)/26:1(9Z)) => Cytidine monophosphate + Hydrogen Ion + CL(12:0/15:1(9Z)/15:1(9Z)/26:1(9Z)); enzyme: Cardiolipin synthase (CRD1)
5. CL(12:0/15:1(9Z)/15:1(9Z)/26:1(9Z)) => 1-MLCL(0:0/12:0/15:1(9Z)/15:1(9Z)); enzyme: Cld1p (N1P9W4)
6. 2-MLCL(12:0/15:1(9Z)/15:1(9Z)/0:0) => CL(12:0/15:1(9Z)/15:1(9Z)/26:1(9Z)); enzyme: Taz1p (N1NWI7)

Pathway: Cardiolipin Biosynthesis CL(12:0/15:1(9Z)/15:1(9Z)/26:1(9Z)) (PW007075)